Amino Acid Metabolism in Nostoc azollae 0708
Subsystem of EMBL GEMs Nostoc azollae 0708, a genome-scale metabolic model of Nostoc azollae 0708. It holds 4 reactions and 3 genes.
The model file names no subsystems; reactions are grouped by the subsystem or pathway that their identifiers have in BiGG, VMH, KEGG or MetaCyc, so a group may be only a fragment of its pathway.

1. Pyridoxal-5-phosphate synthase (PLPS)
   Glyceraldehyde 3-phosphate + L-Glutamine + Alpha-D-Ribose 5-phosphate => L-Glutamate + H+ + 3 H2O + Phosphate + Pyridoxal 5'-phosphate  (cytosol)

2. Ornithine transacetylase (ORNTAC), EC 2.3.1.35
   N2-Acetyl-L-ornithine + L-Glutamate <=> N-Acetyl-L-glutamate + Ornithine  (cytosol)
   Genes: WP_013192709.1 or WP_013192710.1

3. PUTA3, EC 1.2.1.88
   L-Glutamate 5-semialdehyde + H2O + Nicotinamide adenine dinucleotide => L-Glutamate + 2 H+ + Nicotinamide adenine dinucleotide - reduced  (cytosol)
   Genes: WP_013191894.1

4. Phosphoserine:homoserine phosphotransferase (STPT1)
   L-Homoserine + O-Phospho-L-serine => O-Phospho-L-homoserine + L-Serine  (cytosol)

Genes: WP_013192709.1, WP_013192710.1, WP_013191894.1